Prokaryote_Universal (emmamglass/reconstructor): Reactions with no subsystem (part 15 of 42)
Organism: an organism or community that the file does not name
10670 reactions.

reaction | equation | compartment | EC | gene rule | PMID
Mycolic-Acid-Condensation | H2O + carboxy hexacosanoyl-CoA + trans-cyclopropane-keto-meroacid-1-AMP <-> CoA + CO2 + AMP + trans-cyclopropane-keto-meroacid-1-mycolate | cytosol | - | - | -
Mycolic-Acid-Condensation | H2O + carboxy hexacosanoyl-CoA + keto-meroacid-2-AMP <-> CoA + CO2 + AMP + keto-meroacid-2-mycolate | cytosol | - | - | -
Aldehyde Dehydrogenase [Nad(P)+] | H2O + NADP + hexacosanal <-> NADPH + 2 H+ + hexacosanoate | cytosol | 1.2.1.5 | - | -
Aldehyde Dehydrogenase [Nad(P)+] | H2O + NADP + 20-hexacosenal <-> NADPH + hexacosanoate | cytosol | 1.2.1.5 | - | -
Aldehyde Dehydrogenase [Nad(P)+] | H2O + NAD + 20-hexacosenal <-> NADH + hexacosanoate | cytosol | 1.2.1.5 | - | -
Aldehyde Dehydrogenase [Nad(P)+] | H2O + NADP + 5-hexacosenal <-> NADPH + hexacosanoate | cytosol | 1.2.1.5 | - | -
Aldehyde Dehydrogenase [Nad(P)+] | H2O + NAD + 5-hexacosenal <-> NADH + hexacosanoate | cytosol | 1.2.1.5 | - | -
Aldehyde Dehydrogenase [Nad(P)+] | H2O + NADP + 2 H+ + 17,20-hexacosadienal <-> NADPH + hexacosanoate | cytosol | 1.2.1.5 | - | -
Aldehyde Dehydrogenase [Nad(P)+] | H2O + NAD + 2 H+ + 17,20-hexacosadienal <-> NADH + hexacosanoate | cytosol | 1.2.1.5 | - | -
fatty-acid--CoA ligase (n-C24:0), peroxisomal | ATP + CoA + tetracosanoate -> PPi + AMP + H+ + Lignoceroyl-CoA | cytosol | - | - | -
Alkaline Ceramidase (Ceramide-2), Endoplasmic Reticulum | Phytosphingosine + Lignoceroyl-CoA <-> CoA + H+ + Ceramide-2 Phytosphingosine:n-C24:0) | cytosol | - | - | -
Ceramide-3 synthase (24C) | NADPH + O2 + H+ + Ceramide-2 Phytosphingosine:n-C24:0) <-> H2O + NADP + Ceramide-3 Phytosphingosine:n-C24:0OH) | cytosol | - | - | -
Ceramide-1 hydroxylase (24C) | NADPH + O2 + H+ + Ceramide-1 Sphinganine:n-C24:0) <-> H2O + NADP + Ceramide-2 Phytosphingosine:n-C24:0) | cytosol | - | - | -
Ceramide-2 synthase (24C) | Phytosphingosine + tetracosanoyl-CoA (n-C24:0CoA) <-> CoA + H+ + Ceramide-2 Phytosphingosine:n-C24:0) | cytosol | - | - | -
Alkaline Ceramidase (Ceramide-1), Endoplasmic Reticulum | Sphinganine + Lignoceroyl-CoA <-> CoA + H+ + Ceramide-1 Sphinganine:n-C24:0) | cytosol | - | - | -
Ceramide-2' synthase (24C) | NADPH + O2 + H+ + Ceramide-1 Sphinganine:n-C24:0) <-> H2O + NADP + Ceramide-2' Sphinganine:n-C24:0OH) | cytosol | - | - | -
Ceramide-1 synthase (24C) | Sphinganine + tetracosanoyl-CoA (n-C24:0CoA) <-> CoA + H+ + Ceramide-1 Sphinganine:n-C24:0) | cytosol | - | - | -
acyl-CoA thioesterase | H2O + tetracosanoyl-CoA (n-C24:0CoA) <-> CoA + H+ + tetracosanoate | cytosol | - | - | -
Aldehyde Dehydrogenase [Nad(P)+] | H2O + NADP + (15Z)-tetracos-15-enal <-> NADPH + tetracosanoate | cytosol | 1.2.1.5 | - | -
Aldehyde Dehydrogenase [Nad(P)+] | H2O + NAD + (15Z)-tetracos-15-enal <-> NADH + tetracosanoate | cytosol | 1.2.1.5 | - | -
Aldehyde Dehydrogenase [Nad(P)+] | H2O + NADP + tetracosanal <-> NADPH + 2 H+ + tetracosanoate | cytosol | 1.2.1.5 | - | -
aldehyde dehydrogenase (octadecanal, NAD) | H2O + NAD + Octadecanal <-> NADH + 2 H+ + ocdca | cytosol | - | - | -
fatty acid synthase (n-C20:0) | 2 NADPH + 3 H+ + Malonyl-CoA + ocdca -> H2O + 2 NADP + CoA + CO2 + Arachidic acid | cytosol | - | - | -
fatty acid synthase - methyl-behenic acid | 2 NADPH + 3 H+ + D-methylmalonyl-CoA + Arachidic acid <-> H2O + 2 NADP + CoA + CO2 + methyl behenic acid | cytosol | - | - | -
fatty acid synthase - di-methyl lignoceric acid | 2 NADPH + 3 H+ + D-methylmalonyl-CoA + methyl behenic acid <-> H2O + 2 NADP + CoA + CO2 + dimethyl lignoceric acid | cytosol | - | - | -
fatty acid synthase - tri-methyl cerotic acid | 2 NADPH + 3 H+ + D-methylmalonyl-CoA + dimethyl lignoceric acid <-> H2O + 2 NADP + CoA + CO2 + tri-methyl hexacosanoate | cytosol | - | - | -
fatty acid synthase - tetra-methyl octacosanoic acid | 2 NADPH + 3 H+ + D-methylmalonyl-CoA + tri-methyl hexacosanoate <-> H2O + 2 NADP + CoA + CO2 + tetra-methyl octacosanoate | cytosol | - | - | -
PPDIM synthesis (Mycobacterium Tuberculosis) | 2 H+ + phenolphtiocerol + 2 tetra-methyl octacosanoate <-> 2 H2O + phenol phthiocerol dimycocerosate (Mtb) | cytosol | - | - | -
PDIM A synthesis (Mycobacterium Tuberculosis) | 2 H+ + phthiocerol A + 2 tetra-methyl octacosanoate <-> 2 H2O + phthiocerol dimycocerosate A (Mtb) | cytosol | - | - | -
fatty-acid--CoA ligase | ATP + CoA + Arachidic acid <-> PPi + AMP + H+ + arachidyl coenzyme A | cytosol | - | - | -
fatty acid decarboxylase | H2O2 + H+ + Arachidic acid -> 2 H2O + CO2 + 1-nonadecene | cytosol | - | - | -
Aldehyde Dehydrogenase [Nad(P)+] | H2O + NADP + eicosanal <-> NADPH + 2 H+ + Arachidic acid | cytosol | 1.2.1.5 | - | -
Aldehyde Dehydrogenase [Nad(P)+] | NADPH + Arachidic acid -> H2O + NADP + 8 H+ + Abietal | cytosol | 1.2.1.5 | - | -
alcohol dehydrogenase [NAD(P)+] | NADP + Abietol <-> NADPH + H+ + Abietal | cytosol | 1.1.1.71 | - | -
alcohol dehydrogenase [NAD(P)+] | NAD + Abietol <-> NADH + H+ + Abietal | cytosol | 1.1.1.71 | - | -
alcohol dehydrogenase [NAD(P)+] | NADP + levopimaradienol <-> NADPH + H+ + Abietal | cytosol | 1.1.1.71 | - | -
alcohol dehydrogenase [NAD(P)+] | NAD + levopimaradienol <-> NADH + H+ + Abietal | cytosol | 1.1.1.71 | - | -
alcohol dehydrogenase [NAD(P)+] | NADP + neoabietadienol <-> NADPH + H+ + Abietal | cytosol | 1.1.1.71 | - | -
alcohol dehydrogenase [NAD(P)+] | NAD + neoabietadienol <-> NADH + H+ + Abietal | cytosol | 1.1.1.71 | - | -
alcohol dehydrogenase [NAD(P)+] | NADP + Palustradienol <-> NADPH + H+ + Abietal | cytosol | 1.1.1.71 | - | -
alcohol dehydrogenase [NAD(P)+] | NAD + Palustradienol <-> NADH + H+ + Abietal | cytosol | 1.1.1.71 | - | -
alcohol dehydrogenase [NAD(P)+] | NADPH + Abietal -> NADP + H+ + dehydroabietadienol | cytosol | 1.1.1.71 | - | -
alcohol dehydrogenase [NAD(P)+] | NADP + dehydroabietadienol <-> NADPH + H+ + dehydroabietadienal | cytosol | 1.1.1.71 | - | -
alcohol dehydrogenase [NAD(P)+] | NAD + dehydroabietadienol <-> NADH + H+ + dehydroabietadienal | cytosol | 1.1.1.71 | - | -
rxn46377_c | 2 O2 + 2 Red-NADPH-Hemoprotein-Reductases + dehydroabietadienol <-> 3 H2O + 3 H+ + Dehydroabietate + 2 Flavin | cytosol | - | - | -
rxn42191_c | 2 O2 + 2 Red-NADPH-Hemoprotein-Reductases + (5beta,8alpha,9beta,10alpha,13alpha)-kaur-15-ene <-> 2 H2O + 2 H+ + 2 Flavin + ent-isokaurene-2beta,3beta-diol | cytosol | 1.14.14.76 | - | -
rxn42221_c | 2 O2 + 2 Red-NADPH-Hemoprotein-Reductases + levopimaradienol <-> 3 H2O + 3 H+ + L-Pimaric acid + 2 Flavin | cytosol | - | - | -
rxn42364_c | O2 + Ferruginol + Red-NADPH-Hemoprotein-Reductases <-> H2O + H+ + Flavin + (+)-salviol | cytosol | 1.14.14.62 | - | -
rxn42466_c | 3 O2 + (-)-9beta-pimara-7,15-diene + 3 Red-NADPH-Hemoprotein-Reductases <-> 4 H2O + 4 H+ + 3 Flavin + (-)-9beta-pimara-7,15-dien-19-oate | cytosol | - | - | -
rxn42515_c | O2 + Octadecanal + Red-NADPH-Hemoprotein-Reductases <-> H2O + CO2 + H+ + Heptadecane + Flavin | cytosol | - | - | -
rxn42573_c | 2 O2 + Vetispiradiene + 2 Red-NADPH-Hemoprotein-Reductases <-> 3 H2O + 2 H+ + Solavetivone + 2 Flavin | cytosol | 1.14.14.151 | - | -
rxn42585_c | O2 + Pratensein + Red-NADPH-Hemoprotein-Reductases <-> 2 H2O + H+ + Flavin + 3-(1,3-benzodioxol-5-yl)-5-hydroxy-4-oxo-4H-chromen-7-olate | cytosol | 1.14.19.63 | - | -
rxn42636_c | O2 + Columbianetin + Red-NADPH-Hemoprotein-Reductases <-> 2 H2O + H+ + Acetone + Angelicin + Flavin | cytosol | 1.14.14.148 | - | -
rxn42637_c | 3 O2 + 5beta,8alpha,9beta,10alpha,14beta-13-ethenyl-14-methylpodocarp-12-ene + 3 Red-NADPH-Hemoprotein-Reductases <-> 4 H2O + 3 H+ + 3 Flavin + (3alpha,5beta,8alpha,9beta,10alpha,14beta)-13-ethenyl-3-hydroxy-14-methylpodocarp-12-en-2-one | cytosol | 1.14.14.69 | - | -
rxn42703_c | O2 + beta-Amyrin + Red-NADPH-Hemoprotein-Reductases <-> H2O + H+ + Flavin + (3beta,6beta)-olean-12-ene-3,6-diol | cytosol | 1.14.14.64 | - | -
rxn42743_c | O2 + Nootkatol + Red-NADPH-Hemoprotein-Reductases <-> 2 H2O + H+ + Flavin + Nootkatone | cytosol | - | - | -
rxn42752_c | H+ + 3-Indoleacetonitrile + Flavin <-> Red-NADPH-Hemoprotein-Reductases + dehydro(indole-3-yl)acetonitrile | cytosol | - | - | -
rxn42844_c | O2 + Ethanol + Red-NADPH-Hemoprotein-Reductases <-> H2O + H+ + Flavin + 1,1-ethanediol | cytosol | - | - | -
20-hydroxyecdysone-26-aldehdye synthase | O2 + Red-NADPH-Hemoprotein-Reductases + 20,26-dihydroxyecdysone <-> 2 H2O + H+ + Flavin + 20-hydroxyecdysone-26-aldehyde | cytosol | - | - | -
rxn42993_c | O2 + Red-NADPH-Hemoprotein-Reductases + (3R,5R)-7-[(1S,2S,4aR,6R,8aS)-2,6-dimethyl-1,2,4a,5,6,7,8,8a-octahydronaphthalen-1-yl]-3,5-dihydroxyheptanoate <-> 2 H2O + H+ + Flavin + (3R,5R)-7-[(1S,2S,6R,8aR)-2,6-dimethyl-1,2,6,7,8,8a-hexahydronaphthalen-1-yl]-3,5-dihydroxyheptanoate | cytosol | 1.14.14.124 | - | -
rxn43046_c | O2 + Red-NADPH-Hemoprotein-Reductases + 2,3-dihydro-2-phenyl-4H-1-benzopyran-4-one <-> 2 H2O + H+ + Flavin + Flavones | cytosol | - | - | -
rxn43049_c | O2 + GSH + 3-Indoleacetaldoxime + Red-NADPH-Hemoprotein-Reductases <-> 2 H2O + H+ + Flavin + (Z)-1-(glutathion-S-yl)-N-hydroxy-2-(1H-indol-3-yl)ethan-1-imine | cytosol | 1.14.14.45 | - | -
rxn43101_c | 2 O2 + L-Tryptophan + 2 Red-NADPH-Hemoprotein-Reductases <-> 3 H2O + CO2 + 2 H+ + 3-Indoleacetaldoxime + 2 Flavin | cytosol | 1.14.14.156 | - | -
indole-3-acetaldehyde-oxime,NADPH:oxidoreductase | NADPH + O2 + 3-Indoleacetaldoxime <-> H2O + NADP + IAOx N-oxide | cytosol | 1.14.-.- | - | -
R08608 | H+ + L-Cysteine + IAOx N-oxide <-> H2O + S-(Indolylmethylthiohydroximoyl)-L-cysteine | cytosol | - | - | -
RXN-1441 | 2 NADPH + O2 + L-Cysteine + 3-Indoleacetaldoxime -> 2 H2O + 2 NADP + S-(Indolylmethylthiohydroximoyl)-L-cysteine | cytosol | - | - | -
rxn45090_c | O2 + 3-Indoleacetaldoxime + Red-NADPH-Hemoprotein-Reductases <-> 3 H2O + H+ + Flavin + dehydro(indole-3-yl)acetonitrile | cytosol | 1.14.14.M36 | - | -
rxn43145_c | O2 + Sitosterol + Red-NADPH-Hemoprotein-Reductases <-> H2O + H+ + Flavin + (1R,3aS,3bS,7S,9aR,9bS,11aS)-1-[(2S,3S,5R)-5-ethyl-3-hydroxy-6-methylheptan-2-yl]-9a,11a-dimethyl-2,3,3a,3b,4,6,7,8,9,9a,9b,10,11,11a-tetradecahydro-1H-cyclopenta[a]phenanthren-7-ol | cytosol | - | - | -
rxn43161_c | 3 O2 + 3 Red-NADPH-Hemoprotein-Reductases + (+)-cis,trans-nepetalactol <-> 4 H2O + 4 H+ + 3 Flavin + (1R,4aS,7S,7aR)-1-hydroxy-7-methyl-1,4a,5,6,7,7a-hexahydrocyclopenta[c]pyran-4-carboxylate | cytosol | 1.14.14.cl | - | -
rxn43173_c | O2 + Homomethionine + Red-NADPH-Hemoprotein-Reductases <-> H2O + 2 H+ + Flavin + N-hydroxyhomomethionine | cytosol | - | - | -
rxn43213_c | O2 + (E)-3,7-Dimethylocta-1,6-diene-3,8-diol + Red-NADPH-Hemoprotein-Reductases <-> 2 H2O + H+ + Flavin + (2E)-6-hydroxy-2,6-dimethylocta-2,7-dienal | cytosol | - | - | -
rxn43294_c | O2 + Red-NADPH-Hemoprotein-Reductases + CPD-19821 <-> 2 H2O + H+ + Flavin + 12-oxojasmonoyl-L-amino-acids | cytosol | - | - | -
rxn43445_c | O2 + GSH + 7-Methylthioheptanaldoxime + Red-NADPH-Hemoprotein-Reductases <-> 2 H2O + H+ + Flavin + (E)-1-(glutathion-S-yl)-N-hydroxy-omega-(methylsulfanyl)heptan-1-imine | cytosol | 1.14.14.43 | - | -
rxn43477_c | O2 + Red-NADPH-Hemoprotein-Reductases + CPD-19472 <-> H2O + 2 H+ + Flavin + CPD-19473 | cytosol | - | - | -
rxn43497_c | O2 + Isobutyraldehyde oxime + Red-NADPH-Hemoprotein-Reductases <-> 2 H2O + H+ + Acetone cyanhydrin + Flavin | cytosol | 1.14.14.41 | - | -
rxn42644_c | 2-hydroxyisobutyramide <-> H2O + Acetone cyanhydrin | cytosol | - | - | -
rxn46934_c | 2 H2O + Acetone cyanhydrin <-> NH3 + 2-hydroxy-2-methylpropanoate | cytosol | - | - | -
rxn43514_c | O2 + Red-NADPH-Hemoprotein-Reductases + 12-oxojasmonoyl-L-amino-acids <-> H2O + 2 H+ + Flavin + 12-carboxyjasmonoyl-L-amino-acids | cytosol | - | - | -
rxn43602_c | O2 + GSH + Red-NADPH-Hemoprotein-Reductases + CPD-19472 <-> 2 H2O + H+ + Flavin + CPD-19474 | cytosol | - | - | -
rxn43620_c | O2 + Caryophyllin + Red-NADPH-Hemoprotein-Reductases <-> H2O + H+ + Flavin + 3beta,16beta-dihydroxyolean-12-en-28-oate | cytosol | - | - | -
rxn43748_c | O2 + Trihomomethionine + Red-NADPH-Hemoprotein-Reductases <-> H2O + 2 H+ + Flavin + (2S)-2-(hydroxyamino)-7-(methylsulfanyl)heptanoate | cytosol | - | - | -
rxn43760_c | O2 + Red-NADPH-Hemoprotein-Reductases + 5alpha-cholestan-3alpha-ol <-> H2O + H+ + Flavin + (22alpha)-hydroxy-cholestanol | cytosol | - | - | -
rxn43793_c | NAD + Reduced-Flavins <-> NADH + 2 H+ + Flavin | cytosol | 1.5.1.36 | - | -
rxn43868_c | O2 + Red-NADPH-Hemoprotein-Reductases + C21-Steroids <-> H2O + H+ + Flavin + 21-Hydroxysteroids | cytosol | 1.14.14.16 | - | -
Naringenin 3',5'-Hydroxylase | 2 O2 + Naringenin + 2 Red-NADPH-Hemoprotein-Reductases <-> 2 H2O + 2 H+ + Dihydrotricetin + 2 Flavin | cytosol | 1.14.14.81 | - | -
rxn43920_c | O2 + Red-NADPH-Hemoprotein-Reductases + (8,11,13)-podocarpatriene-11,12-diol <-> H2O + H+ + Flavin + 11,20-dihydroxyferruginol | cytosol | 1.14.14.67 | - | -
rxn43979_c | O2 + Red-NADPH-Hemoprotein-Reductases + (+)-7-epi-12-hydroxyjasmonoyl-L-phenylalanine <-> 2 H2O + H+ + Flavin + (+)-7-epi-12-oxojasmonoyl-L-phenylalanine | cytosol | - | - | -
rxn44024_c | O2 + Diclofenac + Red-NADPH-Hemoprotein-Reductases <-> H2O + H+ + Flavin + (o-(2,6-dichloro-4-hydroxyanilino)phenyl)acetic acid | cytosol | - | - | -
rxn44054_c | O2 + Red-NADPH-Hemoprotein-Reductases + (2S)-2-(hydroxyamino)-7-(methylsulfanyl)heptanoate <-> H2O + H+ + Flavin + (2S)-2-(dihydroxyamino)-7-(methylsulfanyl)heptanoate | cytosol | - | - | -
rxn44130_c | O2 + Deoxypodophyllotoxin + Red-NADPH-Hemoprotein-Reductases <-> H2O + H+ + Flavin + (-)-epipodophyllotoxin | cytosol | - | - | -
rxn44135_c | 3 O2 + Testosterone + 3 Red-NADPH-Hemoprotein-Reductases <-> 4 H2O + Formate + 4 H+ + Estradiol + 3 Flavin | cytosol | 1.14.14.14 | - | -
RXN-12087 | H2O + 3-butenoate <-> Formate + H+ + 2-Propen-1-ol | cytosol | 3.1.1.- | - | -
3.5.1.88-RXN | H2O + Formyl-L-methionyl peptide <-> Formate + Methionyl peptide | cytosol | 3.5.1.88, EC-3.5.1.88 | - | -
Polypeptide Deformylase | H2O + Formyl-L-methionyl peptide <-> Formate + Methionyl peptide | cytosol | 3.5.1.88, EC-3.5.1.88 | - | -
Formate dehydrogenase | Formate + H+ + MK-8 <-> CO2 + Menaquinol 8 | cytosol | 1.2.1.2 | - | -
Dimethyl sulfoxide reductase (Menaquinol 8) | DMSO + Menaquinol 8 -> H2O + Methyl sulfide + Menaquinone 8 | cytosol | - | - | -
Methylthiol: coenzyme M methyltransferase | Methyl sulfide + CoM <-> MTTL + Methyl CoM | cytosol | - | - | -
O-succinylhomoserine lyase (methanethiol) | MTTL + O-Succinyl-L-homoserine -> Succinate + L-Methionine + H+ | cytosol | 4.2.99.9 | - | -
Oxygen Independent coproporphyrinogen-III oxidase | 2 NADPH + 2 S-Adenosyl-L-methionine + CoproporphyrinogenIII + 2 ferrodoxin (oxidized form 4:2) <-> 2 NADP + 2 CO2 + 2 L-Methionine + 2 H+ + ProtoporphyrinogenIX + 2 5'-Deoxyadenosine + 2 ferrodoxin (reduced form 4:2) | cytosol | - | - | -
2-keto-4-methylthiobutyrate transamination | L-Phenylalanine + 4-methylthio 2-oxobutyrate <-> L-Methionine + 2-oxo-3-p-tolylpropanate | cytosol | - | - | -
2-keto-4-methylthiobutyrate transamination | L-Tyrosine + 4-methylthio 2-oxobutyrate <-> L-Methionine + 3-(4-hydroxyphenyl)-2-oxopropanoate | cytosol | - | - | -
2-keto-4-methylthiobutyrate transamination | L-Glutamine + 4-methylthio 2-oxobutyrate <-> L-Methionine + 4-carbamoyl-2-oxobutanate | cytosol | - | - | -
Met-X dipeptidase | H2O + Dipeptides-With-Met-Amino <-> L-Methionine + Amino-Acids-20 | cytosol | 3.4.13.12 | - | -
RNTRACTIV-RXN | S-Adenosyl-L-methionine + Ribonuc-tri-P-reductases-inactive <-> L-Methionine + 5'-Deoxyadenosine + Ribonuc-tri-P-reductases-active | cytosol | 1.97.1.- | - | -
RXN-10431 | ATP + L-Methionine + Indoleacetate -> PPi + AMP + 2 H+ + (indol-3-yl)acetyl-L-methionine | cytosol | 6.3.-.- | - | -
RXN0-6948 | Acetyl-CoA + L-Methionine -> CoA + H+ + N-Acetylmethionine | cytosol | - | - | -
RXN0-6721 | H2O2 + L-Methionine <-> H2O + L-Methionine-sulfoxides | cytosol | - | - | -
aminopeptidase (gly-met) | H2O + gly-L-met <-> Glycine + L-Methionine | cytosol | - | - | -
Glycine N-Acyltransferase | Glycine + ACYL-COA <-> CoA + H+ + CPD-426 | cytosol | 2.3.1.13 | - | -
Phenylserine Aldolase | (2S,3S)-2-amino-3-hydroxy-3-phenylpropanoate <-> Glycine + Benzaldehyde | cytosol | 4.1.2.26 | - | -
RXN-10429 | ATP + Glycine + Indoleacetate -> PPi + AMP + 2 H+ + (indol-3-yl)acetyl-glycine | cytosol | 6.3.-.- | - | -
4-Aminobutyrate Transaminase (Pyruvate Dependent) | Glyoxalate + GABA <-> Glycine + 4-Oxobutanoate | cytosol | 2.6.1.-, 2.6.1.96 | - | -
4-Aminobutyrate Transaminase (Pyruvate Dependent) | Glyoxalate + GABA <-> Glycine + 4-Oxobutanoate | cytosol | 2.6.1.-, 2.6.1.96 | - | -
Glycine/Sarcosine N-Methyltransferase | 2 S-Adenosyl-L-methionine + Glycine -> 2 S-Adenosyl-homocysteine + 2 H+ + Dimethylglycine | cytosol | 2.1.1.156 | - | -
N,N-Dimethylglycine:oxygen oxidoreductase (demethylating) | H2O + O2 + Dimethylglycine -> H2O2 + Formaldehyde + Sarcosine | cytosol | 1.5.3.10 | - | -
4-hydroxy-L-threonine aldolase | 4-Hydroxy-L-threonine <-> Glycine + Glycolaldehyde | cytosol | 4.1.2.- | - | -
RXN0-5234 | ALLO-THR <-> Glycine + Acetaldehyde | cytosol | 4.1.2.-, 4.1.2.5 | - | -
RXN0-5234 | ALLO-THR <-> Glycine + Acetaldehyde | cytosol | 4.1.2.-, 4.1.2.5 | - | -
aminopeptidase (gly-asn) | H2O + gly-L-asn <-> Glycine + L-Asparagine | cytosol | - | - | -
aminopeptidase (gly-gln) | H2O + gly-L-gln <-> Glycine + L-Glutamine | cytosol | - | - | -
Glycine:Nad+ Oxidoreductase (Deaminating) | H2O + NAD + Glycine <-> NADH + NH3 + Glyoxalate + H+ | cytosol | 1.4.1.1, 1.4.1.10 | - | -
RXN-11141 | Glyoxalate + Ureidoglycine -> Glycine + Oxalurate | cytosol | 2.6.1.112 | - | -
Lumped Glutathione Synthesis | 2 ATP + L-Glutamate + Glycine + Cysteine -> 2 ADP + 2 Phosphate + GSH + 2 H+ | cytosol | 6.3.2.2, 6.3.2.3 | - | -
R129-RXN | GSH + APS <-> AMP + H+ + S-sulfoglutathione | cytosol | - | - | -
RXN-11663 | GSH + 3-Indoleacetonitrile <-> 2 H+ + (2S)-2-ammonio-5-{[(2R)-1-[(carboxylatomethyl)amino]-3-{[cyano(1H-indol-3-yl)methyl]sulfanyl}-1-oxopropan-2-yl]amino}-5-oxopentanoate | cytosol | - | - | -
rxn45964_c | H2O + (2S)-2-ammonio-5-{[(2R)-1-[(carboxylatomethyl)amino]-3-{[cyano(1H-indol-3-yl)methyl]sulfanyl}-1-oxopropan-2-yl]amino}-5-oxopentanoate <-> L-Glutamate + (L-cysteinylglycin-S-yl)(1H-indol-3-yl)acetonitrile | cytosol | - | - | -
Aspartate Transaminase | L-Glutamate + Oxaloacetate <-> 2-Oxoglutarate + Aspartate | cytosol | 2.6.1.1 | - | -
5-hydroxymethyluracil,2-oxoglutarate:oxygen oxidoreductase | O2 + 2-Oxoglutarate + 5-Hydroxymethyluracil -> H2O + CO2 + Succinate + 5-Formyluracil | cytosol | 1.14.11.6 | - | -
5-hydroxymethyluracil,2-oxoglutarate:oxygen oxidoreductase | O2 + 2-Oxoglutarate + 5-Hydroxymethyluracil -> H2O + CO2 + Succinate + 5-Formyluracil | cytosol | 1.14.11.6 | - | -
Oxalosuccinate Carboxy-Lyase (2-Oxoglutarate-Forming) | NADP + 2 H+ + Oxalosuccinate <-> NADPH + CO2 + 2-Oxoglutarate | cytosol | 1.1.1.42 | - | -
Oxalosuccinate Carboxy-Lyase (2-Oxoglutarate-Forming) | NADP + 2 H+ + Oxalosuccinate <-> NADPH + CO2 + 2-Oxoglutarate | cytosol | 1.1.1.42 | - | -
Glutamate Synthase | NADPH + 2-Oxoglutarate + H+ + Glutamine <-> NADP + 2 L-Glutamate | cytosol | 1.4.1.13 | - | -
Glutamate-Ammonia Lyase | ATP + NH3 + L-Glutamate -> ADP + Phosphate + H+ + Glutamine | cytosol | 6.3.1.2 | - | -
Glutamate Synthase (Ferredoxin) | 2 L-Glutamate + 2 Oxidizedferredoxin <-> 2-Oxoglutarate + 2 H+ + Glutamine + 2 Reducedferredoxin | cytosol | 1.4.7.1 | - | -
2.6.1.57-RXN | 2-Oxoglutarate + Aromatic-Amino-Acids <-> L-Glutamate + Aromatic-Oxoacids | cytosol | 2.6.1.57 | - | -
Glutamate-Ammonia Lyase | ATP + NH3 + L-Glutamate -> ADP + Phosphate + H+ + Glutamine | cytosol | 6.3.1.2 | - | -
Aminodeoxychorismate Synthase | Chorismate + Glutamine <-> L-Glutamate + ADC | cytosol | 6.3.5.8 | - | -
Lumped Acetylornithine Synthesis | ATP + NADPH + Acetyl-CoA + 2 L-Glutamate -> NADP + ADP + Phosphate + CoA + 2-Oxoglutarate + N-Acetylornithine | cytosol | 1.2.1.38, 2.3.1.1, 2.6.1.11 | - | -
2-Oxoglutarate:[Dihydrolipoyllysine-Residue Succinyltransferase]-Lipoyllysine 2-Oxidoreductase (Decarboxylating, Acceptor-Succinylating) | 2-Oxoglutarate + H+ + Enzyme N6-(lipoyl)lysine <-> CO2 + S-Succinyldihydrolipoamide-E | cytosol | - | - | -
2,5-Diaminopentanoate:2-Oxoglutarate Aminotransferase | 2-Oxoglutarate + 2,5-Diaminopentanoate <-> L-Glutamate + 2-Oxo-5-aminovalerate | cytosol | - | - | -
Lumped Ornithine Synthesis | H2O + ATP + NADPH + Acetyl-CoA + 2 L-Glutamate -> NADP + ADP + Phosphate + CoA + 2-Oxoglutarate + Acetate + 2,5-Diaminopentanoate | cytosol | 1.2.1.38, 2.3.1.11, 2.6.1.11 | - | -
L-arginine,2-oxoglutarate:oxygen oxidoreductase (5-hydroxylating) | O2 + 2-Oxoglutarate + L-Arginine -> CO2 + Succinate + L-Hydroxyarginine | cytosol | - | - | -
rxn39995_c | L-Hydroxyarginine -> H2O + H+ + 1-Pyrroline-5-carboxylate + Carbamidine | cytosol | - | - | -
L-glutamate:ferredoxin oxidoreductase (deaminating) | H2O + L-Glutamate + 2 Oxidizedferredoxin <-> NH3 + 2-Oxoglutarate + 2 H+ + 2 Reducedferredoxin | cytosol | - | - | -
L-enduracididine,2-oxoglutarate:O2 oxidoreductase (3-hydroxylating) | O2 + 2-Oxoglutarate + (2S)-2-azaniumyl-3-[(4R)-2-iminioimidazolidin-4-yl]propanoate -> CO2 + Succinate + (2S,3R)-2-azaniumyl-3-hydroxy-3-[(4S)-2-iminioimidazolidin-4-yl]propanoate | cytosol | 1.14.11.40 | - | -
L-asparagine,2-oxoglutarate:oxygen oxidoreductase (3-hydroxylating) | O2 + 2-Oxoglutarate + L-Asparagine -> CO2 + Succinate + (2S,3S)-2-azaniumyl-3-carbamoyl-3-hydroxypropanoate | cytosol | 1.14.11.39 | - | -
(S)-2-(4-chloro-2-dichlorophenoxy)propanoate,2-oxoglutarate:oxygen oxidoreductase (pyruvate-forming) | O2 + 2-Oxoglutarate + (2S)-(2,4-dichlorophenoxy)propanoate -> CO2 + Pyruvate + Succinate + 2,4-Dichlorophenol | cytosol | 1.14.11.43 | - | -
DLACTDEHYDROGFAD-RXN | D-Lactate + Ubiquinone-8 <-> Pyruvate + ubiquinol(8) | cytosol | 1.1.-.- | - | -
DLACTDEHYDROGFAD-RXN | 2 H+ + D-Lactate + Plastoquinone A <-> Pyruvate + plastoquinol A | cytosol | 1.1.-.- | - | -
DLACTDEHYDROGFAD-RXN | D-Lactate + Ubiquinone-8 <-> Pyruvate + ubiquinol(8) | cytosol | 1.1.-.- | - | -
lactate oxidation | L-Lactate + VITAMIN_K_2 <-> Pyruvate + Menaquinol 8 | cytosol | - | - | -
lactate oxidation | L-Lactate + Ubiquinone-8 <-> Pyruvate + ubiquinol(8) | cytosol | - | - | -
Dehydropeptidase Ii | Pyruvate + L-Threonine -> H2O + H+ + N-Acetyl-L-glutamate | cytosol | 3.5.1.14 | - | -
lactate oxidation | L-Lactate + delta-Tocopherol <-> Pyruvate + 2 H+ + 2-Methyl-6-phytylquinol | cytosol | - | - | -
lactate oxidation | L-Lactate + gamma-Tocopherol <-> Pyruvate + 2 H+ + 2,3-Dimethyl-5-phytylquinol | cytosol | - | - | -
Ornithine Ketoacid Aminotransferase | Pyruvate + Ornithine <-> L-Alanine + L-Glutamate5-semialdehyde | cytosol | 2.6.1.13 | - | -
L-amino acid oxidase | H2O + O2 + L-Alanine -> NH3 + Pyruvate + H2O2 | cytosol | 1.4.3.2 | - | -
Pyruvate:[Dihydrolipoyllysine-Residue Acetyltransferase]-Lipoyllysine 2-Oxidoreductase (Decarboxylating, Acceptor-Acetylating) | Pyruvate + H+ + Enzyme N6-(lipoyl)lysine <-> CO2 + S-Acetyldihydrolipoamide-E | cytosol | - | - | -
(4S)-4-hydroxy-2-oxoglutarate glyoxylate-lyase (pyruvate-forming) | (2S)-2-hydroxy-4-oxopentanedioate <-> Pyruvate + Glyoxalate | cytosol | 4.1.3.42 | - | -
tRNA(Phe)-N1-methylguanine,pyruvate acetaldehyde-lyase [tRNA(Phe)-4-demethylwyosine-forming, decarboxylating, dehydrating] | S-Adenosyl-L-methionine + Pyruvate + rRNA containing N1-methylguanine <-> H2O + CO2 + L-Methionine + 5'-Deoxyadenosine + 4-Demethylwyosine in tRNA(Phe) | cytosol | 4.1.3.44 | - | -
Coproporphyrinogen Iii S Adenosyl L Methionine Oxidoreductase Decarboxylating | S-Adenosyl-L-methionine + CoproporphyrinogenIII <-> 2 CO2 + L-Methionine + H+ + ProtoporphyrinogenIX + 5'-Deoxyadenosine | cytosol | - | - | -
Protein N6 Octanoyl Lysine Sulfur Sulfurtransferase | S-Adenosyl-L-methionine + 2 S + Protein N6-(octanoyl)lysine <-> L-Methionine + H+ + 5'-Deoxyadenosine + Protein N6-(lipoyl)lysine | cytosol | - | - | -
RXN-2205 | L-Methionine + 2-Oxo-5-methylthiopentanoic acid <-> 4-methylthio 2-oxobutyrate + Homomethionine | cytosol | 2.6.1.- | - | -
RXN-2205 | L-Methionine + 2-Oxo-5-methylthiopentanoic acid <-> 4-methylthio 2-oxobutyrate + Homomethionine | cytosol | 2.6.1.- | - | -
Ornithine Ketoacid Aminotransferase | Ornithine + 4-methylthio 2-oxobutyrate <-> L-Methionine + L-Glutamate5-semialdehyde | cytosol | 2.6.1.13 | - | -
rxn41030_c | H2O + 2 S-Adenosyl-L-methionine + 12-ethyl-8-isobutylbacteriochlorophyllide c <-> 2 L-Methionine + 2 H+ + 2 5'-Deoxyadenosine + 12-ethyl-8-isobutylbacteriochlorophyllide e | cytosol | 1.17.98.2 | - | -
rxn42794_c | H2O + Protein-With-N-Terminal-Met <-> L-Methionine + N-Terminal amino acid | cytosol | - | - | -
rxn42837_c | 2 S-Adenosyl-L-methionine + 3 H+ + 2 Reduced-flavodoxins + cytosyl-beta-D-glucuronate <-> CO2 + 2 L-Methionine + 2 5'-Deoxyadenosine + 2 Oxidized-flavodoxins + cytosyl-alpha-L-arabinopyranose | cytosol | - | - | -
rxn44344_c | H2O + S-Adenosyl-L-methionine <-> L-Methionine + H+ + Adenosine | cytosol | 3.13.1.8 | - | -
rxn46569_c | H2O + 2 S-Adenosyl-L-methionine + (31R)-8-ethyl-12-methylbacteriochlorophyllide c <-> 2 L-Methionine + 2 H+ + 2 5'-Deoxyadenosine + (31R)-8-ethyl-12-methylbacteriochlorophyllide e | cytosol | - | - | -
rxn46740_c | H2O + 2 S-Adenosyl-L-methionine + 12-ethyl-8-propylbacteriochlorophyllide c <-> 2 L-Methionine + 2 H+ + 2 5'-Deoxyadenosine + 12-ethyl-8-propylbacteriochlorophyllide e | cytosol | - | - | -
rxn47125_c | H2O + 2 S-Adenosyl-L-methionine + (31R)-8,12-diethylbacteriochlorophyllide c <-> 2 L-Methionine + 2 H+ + 2 5'-Deoxyadenosine + (31R)-8,12-diethylbacteriochlorophyllide e | cytosol | - | - | -
rxn44560_c | H2O + H+ + 5'-Deoxyadenosine <-> NH3 + 5'-deoxyinosine | cytosol | 3.5.4.41 | - | -
Nucleoside:oxygen 5'-oxidoreductase (H2O2-forming) | H2O + 2 O2 + Adenosine -> 2 H2O2 + H+ + 9-Riburonosyladenine | cytosol | 1.1.3.39 | - | -
Flavodoxin--Nadp(+) Reductase | NADP + H+ + Reduced-flavodoxins <-> NADPH + Oxidized-flavodoxins | cytosol | 1.18.1.2, 1.19.1.1 | - | -
Flavodoxin--Nadp(+) Reductase | NADP + H+ + Reduced-flavodoxins <-> NADPH + Oxidized-flavodoxins | cytosol | 1.18.1.2, 1.19.1.1 | - | -
RIBONUCLEOSIDE-TRIP-REDUCT-RXN | 2 H+ + Reduced-flavodoxins + Ribonucleoside-Triphosphates <-> H2O + Deoxy-Ribonucleoside-Triphosphates + Oxidized-flavodoxins | cytosol | - | - | -
Adrenodoxin reductase | NADP + H+ + Reduced-flavodoxins <-> NADPH + Oxidized-flavodoxins | cytosol | 1.18.1.2, 1.19.1.1 | - | -
rxn41035_c | O2 + 2 H+ + Long-Chain-Acyl-ACPs + Reduced-flavodoxins <-> H2O + Oxidized-flavodoxins + 7-Hydroxyacyl-acyl-carrier-proteins | cytosol | - | - | -
rxn43357_c | O2 + 2 H+ + Reduced-flavodoxins + 7-Hydroxyacyl-acyl-carrier-proteins <-> H2O + Oxidized-flavodoxins + 7-8-Dihydroxyacyl-acyl-carrier-proteins | cytosol | - | - | -
rxn43438_c | O2 + 2 H+ + 1,8-Cineol + Reduced-flavodoxins <-> H2O + (1R,4S,6R)-1,3,3-trimethyl-2-oxabicyclo[2.2.2]octan-6-ol + Oxidized-flavodoxins | cytosol | 1.14.14.133 | - | -
1,8-cineole 2-endo-monooxygenase | NADPH + O2 + H+ + 1,8-Cineol <-> H2O + NADP + (1R,4S,6R)-1,3,3-trimethyl-2-oxabicyclo[2.2.2]octan-6-ol | cytosol | 1.14.13.- | - | -
rxn41682_c | H2O + Peptide-with-N-terminal-Arginine <-> L-Arginine + N-Terminal amino acid | cytosol | 3.4.11.6 | - | -
cyanophycin:L-arginine ligase (ADP-forming) | ATP + L-Arginine + [L-Asp(4-L-Arg)]n-L-Asp <-> ADP + Phosphate + H+ + [L-Asp(4-L-Arg)]n+1 | cytosol | 6.3.2.30 | - | -
Arginase | H2O + L-Arginine <-> Urea + 2,5-Diaminopentanoate | cytosol | - | - | -
Barbiturate amidohydrolase | 2 H2O + Malonylurea <-> H+ + Urea + Malonate | cytosol | 3.5.2.1 | - | -
Malonate Carboxy-Lyase (Biotin-Independent/Biotin-Dependent) | H+ + Malonate -> CO2 + Acetate | cytosol | 4.1.1.88, 4.1.1.89 | - | -
rxn45058_c | H2O + Acetaminophen <-> Acetate + H+ + p-Aminophenol | cytosol | - | - | -
rxn48010_c | H2O + 2-acetamido-3-[(4-hydroxy-1-oxononan-3-yl)sulfanyl]propanoate <-> Acetate + 4-hydroxy-2-nonenal-[L-Cys] conjugate | cytosol | - | - | -
rxn48258_c | H2O + Phenyl-Acetates <-> Acetate + H+ + Phenols | cytosol | 3.1.1.2 | - | -
rxn43502_c | H2O + Aryl-Dialkyl-Phosphate <-> H+ + Dialkyl-phosphates + Phenols | cytosol | 3.1.8.1 | - | -
rxn45627_c | UDP-glucose + Phenols <-> UDP + Aryl-beta-D-Glucosides | cytosol | - | - | -
4-Aminobenzoate Hydroxylase | O2 + 2 H+ + ABEE + NADH-P-OR-NOP <-> H2O + CO2 + p-Aminophenol + NAD(P)+ | cytosol | 1.14.13.27 | - | -
ketimine reductase | Thiomorpholine 3-carboxylate + NAD(P)+ <-> 2 H+ + 3,4-Dehydrothiomorpholine-3-carboxylate + NADH-P-OR-NOP | cytosol | 1.5.1.25 | - | -
thiomorpholine-3-carboxylate:NAD+ 5,6-oxidoreductase | NAD + Thiomorpholine 3-carboxylate <-> NADH + 2 H+ + 3,4-Dehydrothiomorpholine-3-carboxylate | cytosol | 1.5.1.25 | - | -
thiomorpholine-3-carboxylate:NADP+ 5,6-oxidoreductase | NADP + Thiomorpholine 3-carboxylate <-> NADPH + 2 H+ + 3,4-Dehydrothiomorpholine-3-carboxylate | cytosol | 1.5.1.25 | - | -
Disulfide Reductase | NAD(P)+ + Protein-Dithiols <-> H+ + NADH-P-OR-NOP + Protein-Disulfides | cytosol | 1.8.1.8 | - | -
Nad(P)H2:N-Hydroxy-2-Acetamidofluorene N-Oxidoreductase | H2O + 2-Acetamidofluorene + NAD(P)+ <-> H+ + N-Hydroxy-2-acetamidofluorene + NADH-P-OR-NOP | cytosol | 1.7.1.12 | - | -
NADH:N-hydroxy-2-acetamidofluorene N-oxidoreductase | NADH + H+ + N-Hydroxy-2-acetamidofluorene -> H2O + NAD + 2-Acetamidofluorene | cytosol | 1.7.1.12 | - | -
NADPH:N-hydroxy-2-acetamidofluorene N-oxidoreductase | NADPH + H+ + N-Hydroxy-2-acetamidofluorene -> H2O + NADP + 2-Acetamidofluorene | cytosol | 1.7.1.12 | - | -
Nitroquinoline-N-Oxide Reductase | H2O + 4-Hydroxyaminoquinoline N-oxide + 2 NAD(P)+ <-> 2 H+ + 4-Nitroquinoline 1-oxide + 2 NADH-P-OR-NOP | cytosol | 1.7.1.9 | - | -
NADH:4-nitroquinoline-N-oxide oxidoreductase | 2 NADH + 2 H+ + 4-Nitroquinoline 1-oxide <-> H2O + 2 NAD + 4-Hydroxyaminoquinoline N-oxide | cytosol | 1.7.1.9 | - | -
NADPH:4-nitroquinoline-N-oxide oxidoreductase | 2 NADPH + 2 H+ + 4-Nitroquinoline 1-oxide <-> H2O + 2 NADP + 4-Hydroxyaminoquinoline N-oxide | cytosol | 1.7.1.9 | - | -
3-dehydro-L-gulonate 2-dehydrogenase | 3-Dehydro-L-gulonate + NAD(P)+ <-> H+ + 2,3-Dioxo-L-gulonate + NADH-P-OR-NOP | cytosol | 1.1.1.130 | - | -
Alditol:Nadp Oxidoreductase | Alditols + NAD(P)+ <-> H+ + Aldoses + NADH-P-OR-NOP | cytosol | 1.1.1.21 | - | -
Alditol Oxidase | O2 + Alditols <-> H2O2 + Aldoses | cytosol | 1.1.3.41 | - | -
rxn40593_c | Alditol + NAD(P)+ <-> H+ + Aldoses + NADH-P-OR-NOP | cytosol | 1.1.1.21 | - | -
rxn41615_c | O2 + Alditol <-> H2O2 + Aldoses | cytosol | 1.1.3.41 | - | -
1,2-dihydrosantonin:NAD(P)+ 1,2-oxidoreductase | 1,2-Dihydrosantonin + NAD(P)+ <-> H+ + alpha-Santonin + NADH-P-OR-NOP | cytosol | 1.3.1.47 | - | -
1,2-dihydrosantonin:NAD+ 1,2-oxidoreductase | NAD + 1,2-Dihydrosantonin <-> NADH + H+ + alpha-Santonin | cytosol | 1.3.1.47 | - | -
1,2-dihydrosantonin:NADP+ 1,2-oxidoreductase | NADP + 1,2-Dihydrosantonin <-> NADPH + H+ + alpha-Santonin | cytosol | 1.3.1.47 | - | -
Nadh2:Coa-Disulfide Oxidoreductase | 2 CoA + NAD(P)+ <-> H+ + CoA-disulfide + NADH-P-OR-NOP | cytosol | 1.8.1.14 | - | -
CoA:NAD+ oxidoreductase | NADH + H+ + CoA-disulfide -> NAD + 2 CoA | cytosol | 1.8.1.14, 1.8.1.M1 | - | -
CoA:NADP+ oxidoreductase | NADPH + H+ + CoA-disulfide -> NADP + 2 CoA | cytosol | 1.8.1.14 | - | -
Nad(P)H: Cucurbitacin B Delta23-Oxidoreductase | 23,24-dihydrocucurbitacin B + NAD(P)+ <-> H+ + Cucurbitacin B + NADH-P-OR-NOP | cytosol | 1.3.1.5 | - | -
Nad(P)H: Cucurbitacin B Delta23-Oxidoreductase | NADP + 23,24-dihydrocucurbitacin B <-> NADPH + H+ + Cucurbitacin B | cytosol | 1.3.1.5 | - | -
Nad(P)H: Cucurbitacin B Delta23-Oxidoreductase | NAD + 23,24-dihydrocucurbitacin B <-> NADH + H+ + Cucurbitacin B | cytosol | 1.3.1.5 | - | -
23,24-Dihydrocucurbitacin:Nad+ Delta23-Oxidoreductase | NAD + (2S,4R)-2,16beta,20-trihydroxy-9beta,10,14-trimethyl-1,11,22-trioxo-4,9-cyclo-9,10-secocholest-5-en-25-yl acetate <-> NADH + H+ + Cucurbitacin B | cytosol | - | - | -
23,24-Dihydrocucurbitacin:Nadp+ Delta23-Oxidoreductase | NADP + (2S,4R)-2,16beta,20-trihydroxy-9beta,10,14-trimethyl-1,11,22-trioxo-4,9-cyclo-9,10-secocholest-5-en-25-yl acetate <-> NADPH + H+ + Cucurbitacin B | cytosol | - | - | -
Dihydrodipicolinate Reductase | tetrahydrodipicolinate + NAD(P)+ <-> H+ + Dihydrodipicolinate + NADH-P-OR-NOP | cytosol | 1.3.1.26 | - | -
(S)-2,3,4,5-tetrahydropyridine-2,6-dicarboxylate:NAD(P)+ oxidoreductase | tetrahydrodipicolinate + NAD(P)+ <-> H+ + Dihydrodipicolinate + NADH-P-OR-NOP | cytosol | 1.3.1.26 | - | -
(S)-2,3,4,5-Tetrahydropyridine-2,6-Dicarboxylate:Nad(P)+ Oxidoreductase | (4S)-4-hydroxy-2,3,4,5-tetrahydro-(2S)-dipicolinate <-> H2O + Dihydrodipicolinate | cytosol | 4.2.1.- | - | -
Estradiol 17Alpha-Dehydrogenase | 17alpha-Estradiol + NAD(P)+ <-> H+ + Estrone + NADH-P-OR-NOP | cytosol | 1.1.1.148 | - | -
rxn47689_c | 3 O2 + Androstenedione + 3 Red-NADPH-Hemoprotein-Reductases <-> 4 H2O + Formate + 4 H+ + Estrone + 3 Flavin | cytosol | - | - | -
GTP 7,8-8,9-dihydrolase (pyrophosphate-forming) | 3 H2O + GTP <-> PPi + Formate + 2 H+ + 2,5-Diamino-6-(5'-phosphoribosylamino)-4-pyrimidineone | cytosol | - | - | -
cycloeucalenol synthase | NADPH + 2 O2 + 2 H+ + 24-Methylenecycloartanol <-> 2 H2O + NADP + Formate + Cycloeucalenol | cytosol | - | - | -
4-oxoglutaramate generation (non-enzymatic) | 3 H2O + 2 NAD + 4-Imidazolone-5-propanoate <-> 2 NADH + NH3 + Formate + 4-Oxoglutaramate | cytosol | - | - | -
Nitrate-Inducible Formate Dehydrogenase | Formate + H+ + Vitamin K1 -> CO2 + Phytonadiol | cytosol | 1.1.5.6 | - | -
rxn06494 | Phytonadiol -> 2 H+ + Vitamin K1 | cytosol | 1.6.5.- | - | -
Nad(P)H:Quinone Oxidoreductase2 (Misleading) | H+ + Vitamin K1 + Reduced nicotinamide riboside <-> N-Ribosylnicotinamide + Phytonadiol | cytosol | 1.10.99.2 | - | -
Nad(P)H:Quinone Oxidoreductase2 (Misleading) | H+ + Reduced nicotinamide riboside + 2-Demethylmenaquinone 8 <-> N-Ribosylnicotinamide + 2-Demethylmenaquinol 8 | cytosol | 1.10.99.2 | - | -
Nad(P)H:Quinone Oxidoreductase2 (Misleading) | H+ + Demethylphylloquinone + Reduced nicotinamide riboside <-> N-Ribosylnicotinamide + 2-[(2E,7R,11R)-3,7,11,15-tetramethylhexadec-2-en-1-yl]naphthalene-1,4-diol | cytosol | 1.10.99.2 | - | -
Quinone Reductase | NADH + H+ + Demethylphylloquinone <-> NAD + 2-[(2E,7R,11R)-3,7,11,15-tetramethylhexadec-2-en-1-yl]naphthalene-1,4-diol | cytosol | 1.6.5.2 | - | -
Quinone Reductase | NADH + H+ + Demethylphylloquinone <-> NAD + 2-[(2E,7R,11R)-3,7,11,15-tetramethylhexadec-2-en-1-yl]naphthalene-1,4-diol | cytosol | 1.6.5.2 | - | -
Glycerol-3-phosphate dehydrogenase | Glycerol-3-phosphate + Demethylphylloquinone <-> Glycerone-phosphate + 2-[(2E,7R,11R)-3,7,11,15-tetramethylhexadec-2-en-1-yl]naphthalene-1,4-diol | cytosol | 1.1.5.3 | - | -
sn-glycerol 3-phosphate:ubiquinone oxidoreductase | Glycerol-3-phosphate + Q <-> Glycerone-phosphate + QH2 | cytosol | 1.1.5.3 | - | -
R08650 | Glycerone-phosphate + L-Aspartate4-semialdehyde -> 2 H2O + Phosphate + H+ + 3,4-AHBA | cytosol | - | - | -
rxn45313_c | Acetyl-CoA + 3,4-AHBA -> CoA + 3-(acetylamino)-4-hydroxybenzoate | cytosol | - | - | -
rxn45848_c | ATP + 3,4-AHBA -> PPi + 3-amino-4-hydroxybenzoate-adenylate | cytosol | 2.7.7.M8 | - | -
QUINOLINATE-SYNTHE-MULTI-RXN | O2 + L-Aspartate + Glycerone-phosphate -> 2 H2O + Phosphate + H2O2 + H+ + Quinolinate | cytosol | - | - | -
RXN-8108 | H2O + Phosphoenolpyruvate + Glycerone-phosphate <-> methanofuran biosynththesis intermediate MF1 | cytosol | - | - | -
RXN-8109 | methanofuran biosynththesis intermediate MF1 -> Phosphate + methanofuran biosynththesis intermediate MF2 | cytosol | - | - | -
RXN-8110 | methanofuran biosynththesis intermediate MF2 <-> H2O + methanofuran biosynththesis intermediate MF3 | cytosol | - | - | -
RXN-8112 | methanofuran biosynththesis intermediate MF3 -> phosphate-ester-of-dihydrofuran | cytosol | - | - | -
RXN-8113 | phosphate-ester-of-dihydrofuran -> H2O + 2,4-substituted-furan phosphate | cytosol | - | - | -
RXN-8118 | ATP + H+ + 2,4-substituted-furan phosphate + NADH-P-OR-NOP <-> ADP + Phosphate + (4-formyl-2-furyl)methyl phosphate + NAD(P)+ | cytosol | - | - | -
RXN-8118 | ATP + NADPH + H+ + 2,4-substituted-furan phosphate <-> NADP + ADP + Phosphate + (4-formyl-2-furyl)methyl phosphate | cytosol | - | - | -
RXN-8118 | ATP + NADH + H+ + 2,4-substituted-furan phosphate <-> NAD + ADP + Phosphate + (4-formyl-2-furyl)methyl phosphate | cytosol | - | - | -
FAD-RED-RXN | NADH-P-OR-NOP + Ox-FAD-Flavoproteins <-> H+ + NAD(P)+ + Red-FADH2-Flavoproteins | cytosol | - | - | -
FMN-RED-RXN | NADH-P-OR-NOP + Ox-FMN-Flavoproteins <-> H+ + NAD(P)+ + Red-FMNH2-Flavoproteins | cytosol | - | - | -
indan-1-ol:NAD(P)+ 1-oxidoreductase | Indan-1-ol + NAD(P)+ <-> H+ + Indanone + NADH-P-OR-NOP | cytosol | 1.1.1.112 | - | -
Indan-1-ol:NAD+ 1-oxidoreductase | NAD + Indan-1-ol <-> NADH + H+ + Indanone | cytosol | 1.1.1.112 | - | -
Indan-1-ol:NADP+ 1-oxidoreductase | NADP + Indan-1-ol <-> NADPH + H+ + Indanone | cytosol | 1.1.1.112 | - | -
L-(+)-glycol:NAD(P) oxidoreductase | L-Glycol + NAD(P)+ <-> H+ + 2-Hydroxycarbonyl compound + NADH-P-OR-NOP | cytosol | 1.1.1.185 | - | -
L-glycol:NAD+ oxidoreductase | NAD + L-Glycol <-> NADH + H+ + 2-Hydroxycarbonyl compound | cytosol | 1.1.1.185 | - | -
L-glycol:NADP+ oxidoreductase | NADP + L-Glycol <-> NADPH + H+ + 2-Hydroxycarbonyl compound | cytosol | 1.1.1.185 | - | -